One subsystem of Lactobacillus crispatus strain VMC4 (Tjmoutinho/Lactobacillus), a genome-scale metabolic model of Lactobacillus crispatus: 8 reactions and 9 genes.
The model file names no subsystems; reactions are grouped by the subsystem or pathway that their identifiers have in BiGG, VMH, KEGG or MetaCyc, so a group may be only a fragment of its pathway.

reaction | equation | compartment | EC | gene rule | PMID
sn-Glycero-3-phosphocholine glycerophosphohydrolase | H2O + Glycerophosphocholine => H+ + Glycerol-3-phosphate + Choline | cytosol | 3.1.4.2, 3.1.4.46 | 47770_._29_._peg_._143 or 47770_._29_._peg_._2300 or 47770_._29_._peg_._635 or 47770_._29_._peg_._636 | -
sn-Glycerol-3-phosphate:NADP+ 2-oxidoreductase | NADP + Glycerol-3-phosphate <=> NADPH + H+ + Glycerone-phosphate | cytosol | 1.1.1.94 | 47770_._29_._peg_._112 or 47770_._29_._peg_._112 | -
sn-Glycerol-3-phosphate:NAD+ 2-oxidoreductase | NAD + Glycerol-3-phosphate <=> NADH + H+ + Glycerone-phosphate | cytosol | 1.1.1.8, 1.1.1.94 | 47770_._29_._peg_._112 or 47770_._29_._peg_._112 | -
sn-Glycero-3-phosphoethanolamine glycerophosphohydrolase | H2O + Glycerophosphoethanolamine <=> H+ + Glycerol-3-phosphate + Aminoethanol | cytosol | 3.1.4.2, 3.1.4.46 | 47770_._29_._peg_._143 or 47770_._29_._peg_._2300 or 47770_._29_._peg_._635 or 47770_._29_._peg_._636 | -
CTP:sn-glycerol-3-phosphate cytidylyltransferase | CTP + Glycerol-3-phosphate <=> PPi + CDPglycerol | cytosol | 2.7.7.39 | 47770_._29_._peg_._2314 | -
ethanolamine ammonia-lyase (acetaldehyde-forming) | Aminoethanol <=> NH3 + Acetaldehyde | cytosol | 4.3.1.7 | 47770_._29_._peg_._232 | -
ATP:choline phosphotransferase | ATP + Choline <=> ADP + H+ + Phosphocholine | cytosol | 2.7.1.32 | 47770_._29_._peg_._1721 | -
CTP:ethanolamine-phosphate cytidylyltransferase | CTP + Phosphoethanolamine <=> PPi + CDPethanolamine | cytosol | 2.7.7.14 | 47770_._29_._peg_._1556 | -

Subsystem: Glycerophospholipid metabolism